EMBL GEMs Cardiobacterium valvarum F0432, a genome-scale metabolic model of Cardiobacterium valvarum F0432: subsystems with one or two reactions
The model file names no subsystems; reactions are grouped by the subsystem or pathway that their identifiers have in BiGG, VMH, KEGG or MetaCyc, so a group may be only a fragment of its pathway.

- Coenzyme A + 3-Oxoadipyl-CoA -> Acetyl-CoA + Succinyl-CoA in the cytosol. 3-oxoadipyl-CoA thiolase (EC 2.3.1.174), no gene assigned.
Subsystem: Benzoate degradation

- H2O + Nicotinamide adenine dinucleotide + 2-Hydroxy-5-carboxymethylmuconate-Semialdehyde -> 2 H+ + Nicotinamide adenine dinucleotide - reduced + 5-Carboxymethyl-2-hydroxymuconate in the cytosol. 4 carboxy 2 hydroxymuconate 6 semialdehyde dehydrogenase (EC 1.2.1.60), no gene assigned.
- 5-Carboxymethyl-2-hydroxymuconate -> 5-Carboxy-2-oxohept-3-enedioate in the cytosol. 5 carboxymethyl 2 hydroxymuconate delta isomerase (EC 5.3.3.10), no gene assigned.
Subsystem: Tyrosine metabolism

- ATP + Deoxycytidine -> ADP + DCMP + H+ in the cytosol. Deoxycytidine kinase (EC 2.7.1.145, 2.7.1.213, 2.7.1.74), no gene assigned.
- ATP + 2-(Formamido)-N1-(5-phospho-D-ribosyl)acetamidine -> ADP + 5-amino-1-(5-phospho-D-ribosyl)imidazole + H+ + Phosphate in the cytosol. Phosphoribosylaminoimidazole synthetase (EC 6.3.3.1), encoded by WP_006986783.1.
Subsystem: Nucleotides and nucleic acids

- Adenosine + DGTP -> AMP + DGDP + H+ in the cytosol. Adenosine kinase, no gene assigned.
Subsystem: Purine synthesis

- 5-amino-1-(5-phospho-D-ribosyl)imidazole + CO2 <-> 5-amino-1-(5-phospho-D-ribosyl)imidazole-4-carboxylate + H+ in the cytosol. Phosphoribosylaminoimidazole carboxylase (EC 4.1.1.21), encoded by WP_006985317.1 and WP_006985320.1.
Subsystem: IMP Biosynthesis

- Nicotinamide adenine dinucleotide + Dihydrolipoamide -> H+ + Nicotinamide adenine dinucleotide - reduced + Lipoamide in the cytosol. Pyruvate dehydrogenase (dihydrolipoamide dehydrogenase) reversible (EC 1.8.1.4), encoded by WP_006986919.1.
- 2-Oxoglutarate + H+ + Lipoamide <-> CO2 + S Succinyldihydrolipoamide in the cytosol. Oxoglutarate dehydrogenase (lipoamide) (EC 1.2.4.2), encoded by WP_006986916.1.
Subsystem: TCA cycle

- 2-Oxoglutarate + D-Alanine <-> D-Glutamate + Pyruvate in the cytosol. D-alanine transaminase (EC 2.6.1.21), encoded by WP_006985032.1.
Subsystem: Stickland Reaction

- D-Glyceraldehyde + H+ + Nicotinamide adenine dinucleotide phosphate - reduced -> Glycerol + Nicotinamide adenine dinucleotide phosphate in the cytosol. Alcohol dehydrogenase  glycerol  NADP (EC 1.1.1.72), encoded by WP_006985024.1.
Subsystem: Glycerolipid metabolism

- Formaldehyde + H2O + Nicotinamide adenine dinucleotide -> Formate + 2 H+ + Nicotinamide adenine dinucleotide - reduced in the cytosol. Aldehyde dehydrogenase  formaldehyde  NAD (EC 1.2.1.46), encoded by WP_040389237.1.
Subsystem: Redox Metabolism

- Beta-Alanine + Pyruvate <-> L-Alanine + Malonate semialdehyde in the cytosol. B alanine pyruvate aminotransferase (EC 2.6.1.18), no gene assigned.
Subsystem: beta-Alanine metabolism

- Coenzyme A + 4 H+ + O-Succinylbenzoyl-CoA <-> Succinyl-CoA + Benzoyl-CoA in the cytosol. Benzoylsuccinyl-CoA thiolase, no gene assigned.
- 4 H+ + Succinyl-CoA + Benzoate <-> Succinate + Benzoyl-CoA in the cytosol. Succinyl:benzoate CoA transferase, no gene assigned.
Subsystem: Aromatic Compound degradation

- Phosphate + Cellobiose <-> D-Glucose 1-phosphate + D-Glucose in the cytosol. Cellobiose phosphorylase (EC 2.4.1.20), no gene assigned.
Subsystem: Cellulose Metabolism

- ATP + Deoxyadenosine -> ADP + DAMP + H+ in the cytosol. Deoxyadenosine kinase (EC 2.7.1.76), no gene assigned.
- ATP + Deoxyguanosine -> ADP + DGMP + H+ in the cytosol. Deoxyguanosine kinase (EC 2.7.1.113, 2.7.1.145, 2.7.1.74), no gene assigned.
Subsystem: Purine metabolism

- CTP + H+ + H2O -> Ammonium + UTP in the cytosol. DCTP deaminase (EC 3.5.4.13), encoded by WP_006986043.1.
- H2O + UTP -> H+ + Phosphate + UDP in the cytosol. Nucleoside-triphosphatase (UTP) (EC 3.6.1.5), encoded by WP_006984769.1.
Subsystem: Pyrimidine metabolism

- Dihydroneopterin -> Glycolaldehyde + 2 Amino 4 hydroxy 6 hydroxymethyl 7 8 dihydropteridine in the cytosol. Dihydroneopterin aldolase, no gene assigned.
- 4-Aminobenzoate + 2 Amino 4 hydroxy 6 hydroxymethyl 7 8 dihydropteridine -> Dihydropteroate + H2O in the cytosol. Dihydropteroate synthase, encoded by WP_006985594.1.
Subsystem: Folate biosynthesis

- GTP + 3 H2O -> Formate + 2 H+ + Diphosphate + 2 5 Diamino 6 hydroxy 4 5 phosphoribosylamino pyrimidine in the cytosol. GTP cyclohydrolase II, encoded by WP_006984504.1.
- H+ + H2O + 2 5 Diamino 6 hydroxy 4 5 phosphoribosylamino pyrimidine -> 5-Amino-6-(5'-phosphoribosylamino)uracil + Ammonium in the cytosol. Diaminohydroxyphosphoribosylaminopyrimidine deaminase, encoded by WP_006984502.1.
Subsystem: Riboflavin metabolism

- O2 + Flavin mononucleotide reduced + Sulfoacetate -> FMN + Glyoxylate + H+ + H2O + Sulfite in the cytosol. FMN dependent monooxygenase  sulfoacetate, no gene assigned.
Subsystem: Phosphate and sulfur

- FMN + H+ + Nicotinamide adenine dinucleotide phosphate - reduced -> Nicotinamide adenine dinucleotide phosphate + Flavin mononucleotide reduced in the cytosol. FMN reductase  NADPH dependent, encoded by WP_040389111.1.
Subsystem: Membrane bioenergetics

- Flavin adenine dinucleotide oxidized + Glycerol 3-phosphate -> Dihydroxyacetone phosphate + Flavin adenine dinucleotide reduced in the cytosol. Glycerol-3-phosphate dehydrogenase (FAD) (EC 1.1.99.5), encoded by WP_006986552.1.
- Myo-Inositol + Nicotinamide adenine dinucleotide -> H+ + Nicotinamide adenine dinucleotide - reduced + 2-Inosose in the cytosol. Inositol 2-dehydrogenase (EC 1.1.1.18), encoded by WP_006985302.1.
Subsystem: Central Metabolism

- Glyoxylate + H2O + O2 -> H+ + Hydrogen peroxide + Oxalate in the cytosol. Glyoxylate dehydrogenase (EC 1.2.3.5), encoded by WP_006984220.1.
Subsystem: Glyoxylate and dicarboxylate metabolism

- ATP + (R)-Glycerate -> 3-Phospho-D-glycerate + ADP + H+ in the cytosol. Glycerate kinase (EC 2.7.1.31), encoded by WP_006986365.1.
Subsystem: Glyoxylate Metabolism

- Reduced glutathione + H2O -> Cys-Gly + L-Glutamate in the cytosol. Glutathione hydralase (periplasmic) (EC 3.4.19, 3.4.19.13), no gene assigned.
Subsystem: Glutathione metabolism

- CO2 + H2O <-> H+ + Bicarbonate in the cytosol. HCO3 equilibration reaction (EC 4.2.1.1), encoded by WP_006986188.1 (can also be spontaneous).
Subsystem: Butanoate metabolism

- 2 H2 + Nicotinamide adenine dinucleotide phosphate + Ferredoxin (oxidized form 4:2) <-> 3 H+ + Nicotinamide adenine dinucleotide phosphate - reduced + Ferredoxin (reduced form 4:2) in the cytosol. Ferredoxin NADPH linked hydrogenase, no gene assigned.
- Flavin adenine dinucleotide reduced + 2 Nicotinamide adenine dinucleotide + Ferredoxin (reduced form 4:2) <-> Flavin adenine dinucleotide oxidized + 2 Nicotinamide adenine dinucleotide - reduced + Ferredoxin (oxidized form 4:2) in the cytosol. NAD:FAD oxidoreductase, no gene assigned.
Subsystem: Energy Metabolism

- ATP [cytosol] + H2O [cytosol] + L-Lysine [extracellular space] -> ADP [cytosol] + H+ [cytosol] + L-Lysine [cytosol] + Phosphate [cytosol]. L-lysine transport via ABC system (EC 3.6.3.21), encoded by WP_083826200.1.
Subsystem: ATP-driven transport

- GTP + H+ + D-Mannose 1-phosphate -> GDP-D-mannose + Diphosphate in the cytosol. Mannose 1 phosphate guanylyltransferase (EC 2.7.7.13), encoded by WP_006985068.1.
Subsystem: Fructose and mannose metabolism

- D-Glucose 6-phosphate -> 1D-myo-Inositol 1-phosphate in the cytosol. Myo Inositol 1 phosphate synthase (EC 5.5.1.4), no gene assigned.
Subsystem: Inositol phosphate metabolism

- Maltose + Phosphate -> D-Glucose + Beta D Glucose 1 phosphate in the cytosol. Maltose phosphorylase (EC 2.4.1.8), encoded by WP_006985972.1.
Subsystem: Starch and sucrose metabolism

- H+ + Ammonia <-> Ammonium in the cytosol. Ammomnium proton dissociation, spontaneous (no gene).
Subsystem: Other

- ATP + H2O -> ADP + H+ + Phosphate in the cytosol. Nucleoside-triphosphatase (ATP) (EC 3.6.4.9), encoded by WP_006984970.1 or WP_006985655.1 or WP_006985694.1 or WP_040389162.1.
- ATP + H2O -> ADP + H+ + Phosphate in the cytosol. ATP maintenance requirement (EC 3.6.1.15, 3.6.1.3, 3.6.1.5), spontaneous (no gene).
Subsystem: Biomass and maintenance functions

- Nitrate + Reduced thioredoxin -> H2O + Nitrite + Oxidized thioredoxin in the cytosol. NTRARz, encoded by WP_006984136.1.
Subsystem: Nitrite metabolism

- H+ + Pyruvate + Lipoamide -> CO2 + S-Acetyldihydrolipoamide in the cytosol. Pyruvate dehydrogenase (lipoamide) (EC 1.2.4.1), encoded by WP_006985012.1.
- Coenzyme A + S-Acetyldihydrolipoamide <-> Acetyl-CoA + Dihydrolipoamide in the cytosol. Pyruvate dehydrogenase (dihydrolipoamide) reversible (EC 2.3.1.12), encoded by WP_006985013.1.
Subsystem: Gluconeogenesis

- ATP + Diphosphate -> ADP + Inorganic triphosphate in the cytosol. Polyphosphate kinase, encoded by WP_006985613.1.
- ATP + Phosphate -> ADP + Diphosphate in the cytosol. Polyphosphate kinase, encoded by WP_006985613.1.
Subsystem: Respiration

- D-4'-Phosphopantothenate + CTP + L-Cysteine -> N-((R)-4-Phosphopantothenoyl)-L-cysteine + CDP + H+ + Phosphate in the cytosol. Phosphopantothenate-cysteine ligase (EC 6.3.2.5), encoded by WP_006984263.1.
Subsystem: Vitamins and Cofactor Biosynthesis

- ATP + Alpha-D-Ribose 5-phosphate <-> AMP + H+ + 5-Phospho-alpha-D-ribose 1-diphosphate in the cytosol. Phosphoribosylpyrophosphate synthetase (EC 2.7.6.1), encoded by WP_006984536.1.
Subsystem: Histidine metabolism

- H2O + Raffinose -> D-Fructose + Melibiose in the cytosol. Raffinose hydrolyzing enzyme (EC 3.2.1.26), encoded by WP_006984752.1.
Subsystem: Raffinose Metabolism

- H2O + Raffinose -> D-Fructose + Melibiose in the periplasm. Raffinose hydrolase (EC 3.2.1.26), no gene assigned.
Subsystem: Alternate Carbon source

- Phosphoenolpyruvate [cytosol] + D-Sorbitol [extracellular space] -> Pyruvate [cytosol] + D-Sorbitol 6-phosphate [cytosol]. D-sorbitol transport via PEP:Pyr PTS, encoded by WP_006984423.1 and WP_006984424.1 and WP_006985684.1 and WP_006985685.1 and WP_006985686.1.
Subsystem: PEP-dependent transporter

- L-Serine -> H+ + Pyruvate + Ammonia in the cytosol. SER AL (EC 4.3.1.19), encoded by WP_006984069.1.
Subsystem: Glycine, serine and threonine metabolism

- Pyruvate + L-Serine <-> L-Alanine + Hydroxypyruvate in the cytosol. Serine-pyruvate aminotransferase (EC 2.6.1.51), no gene assigned.
Subsystem: Alanine, aspartate and glutamate metabolism

- H+ + Nicotinamide adenine dinucleotide phosphate - reduced + Succinyl-CoA <-> Coenzyme A + Nicotinamide adenine dinucleotide phosphate + Succinic semialdehyde in the cytosol. Succinyl-coA reductase (NADPH) (EC 1.2.1.76), no gene assigned.
Subsystem: Oxidoreduction of electron transfer metabolites

- ATP [cytosol] + H2O [cytosol] + Succinate [extracellular space] -> ADP [cytosol] + H+ [cytosol] + Phosphate [cytosol] + Succinate [cytosol]. Succinate transport via ABC system, encoded by WP_006986213.1.
Subsystem: SUCC transport

- Succinate [cytosol] + Fumarate [extracellular space] <-> Fumarate [cytosol] + Succinate [extracellular space]. Succinate:fumarate antiporter, encoded by WP_006984172.1 or WP_040389285.1.
Subsystem: FUM transport

- ATP [cytosol] + H2O [cytosol] + Sucrose [extracellular space] -> ADP [cytosol] + H+ [cytosol] + Phosphate [cytosol] + Sucrose [cytosol]. Sucrose transport in via ABC transport, no gene assigned.
Subsystem: SUC transport

- 2 Reduced glutathione + Thiosulfate <-> Oxidized glutathione + Hydrogen sulfide + Sulfite in the cytosol. Thiosulfate Reductase (EC 2.8.1.3), no gene assigned.
- 8 H+ + Sulfite + 3 Ferredoxin (reduced form 4:2) -> 3 H2O + Hydrogen sulfide + 3 Ferredoxin (oxidized form 4:2) in the cytosol. Sulfite reductase (ferredoxin dependent), no gene assigned.
Subsystem: Sulfur metabolism

- Hydrogen peroxide + Reduced thioredoxin -> 2 H2O + Oxidized thioredoxin in the cytosol. Hydrogen peroxide reductase (thioredoxin) (EC 1.11.1.16), encoded by WP_006984707.1 and WP_006984956.1.
Subsystem: Cofactor and Prosthetic Group Metabolism

- H2O + Thiamin -> 4-Amino-5-hydroxymethyl-2-methylpyrimidine + 4-Methyl-5-(2-hydroxyethyl)-thiazole + H+ in the cytosol. Thiaminase (EC 3.5.99.2), no gene assigned.
Subsystem: Thiamine metabolism